Path2Models BMID000000142818: Reactions with no subsystem (part 1 of 3)
Organism: Chlamydia trachomatis serovar G (strain G/9768)
364 reactions and 153 genes.

- H(+) + 3-methyl-2-oxobutanoate + Enzyme N6-(lipoyl)lysine <-> CO(2) + [Dihydrolipoyllysine-residue (2-methylpropanoyl)transferase] S-(2-methylpropanoyl)dihydrolipoyllysine in the intracellular. 3-methyl-2-oxobutanoate:[dihydrolipoyllysine-residue (2-methylpropanoyl)transferase] lipoyllysine 2-oxidoreductase (decarboxylating, acceptor-2-methylpropanoylating) (EC 1.2.4.4), encoded by G9768_01750.
- H(+) + (S)-3-methyl-2-oxovalerate + Enzyme N6-(lipoyl)lysine <-> CO(2) + [Dihydrolipoyllysine-residue (2-methylpropanoyl)transferase] S-(2-methylbutanoyl)dihydrolipoyllysine in the intracellular. (S)-3-Methyl-2-oxopentanoate:[dihydrolipoyllysine-residue (2-methylpropanoyl)transferase] lipoyllysine 2-oxidoreductase (decarboxylating, acceptor-2-methylpropanoylating) (EC 1.2.4.4), encoded by G9768_01750.
- H(+) + 4-methyl-2-oxopentanoate + Enzyme N6-(lipoyl)lysine <-> CO(2) + [Dihydrolipoyllysine-residue (2-methylpropanoyl)transferase] S-(3-methylbutanoyl)dihydrolipoyllysine in the intracellular. 4-methyl-2-oxopentanoate:[dihydrolipoyllysine-residue (2-methylpropanoyl)transferase] lipoyllysine 2-oxidoreductase (decarboxylating, acceptor-2-methylpropanoylating) (EC 1.2.4.4), encoded by G9768_01750.
- CoA + pyruvate + NAD(+) <-> NADH(2-) + CO(2) + acetyl-CoA(4-) in the intracellular. pyruvate:NAD+ 2-oxidoreductase (CoA-acetylating) (EC 1.2.1.-, 1.2.1.51, 1.2.4.1, 1.8.1.4, 2.3.1.12), encoded by G9768_01260 or G9768_01265 or G9768_01270 or G9768_02925 or MetaCyc_GJU4_259_MONOMER or MetaCyc_GJU4_260_MONOMER or MetaCyc_GJU4_261_MONOMER.
- acetyl-CoA(4-) + Carboxybiotin-carboxyl-carrier protein <-> malonyl-CoA(5-) + Holo-[carboxylase] in the intracellular. Acetyl-CoA:carbon-dioxide ligase (ADP-forming) (EC 6.4.1.2), encoded by G9768_00635 or G9768_00640 or G9768_01360 or G9768_01505.
- ATP + bicarbonate + Holo-[carboxylase] <-> Carboxybiotin-carboxyl-carrier protein + ADP + phosphate in the intracellular. biotin-carboxyl-carrier-protein:carbon-dioxide ligase (ADP-forming) (EC 6.3.4.14), encoded by G9768_00640 or G9768_00635 or G9768_01360 or G9768_01505.
- H(+) + ADP + phosphate + malonyl-CoA <-> acetyl-CoA(4-) + ATP + bicarbonate in the intracellular. MNXR61852_i (EC 6.4.1.2), encoded by MetaCyc_GJU4_127_MONOMER or MetaCyc_GJU4_279_MONOMER or MetaCyc_GJU4_307_MONOMER.
- oxaloacetate + phosphate <-> bicarbonate + phosphoenolpyruvate in the intracellular. MNXR6776_i (EC 4.1.1.31), no gene assigned.
- H(+) + a carboxylated-biotinylated [BCCP dimer] + ADP + phosphate <-> ATP + bicarbonate + a biotinylated [BCCP dimer] in the intracellular. MNXR20175_i (EC 6.3.4.14), encoded by MetaCyc_GJU4_128_MONOMER.
- 2 a biotinylated [BCCP monomer] <-> a biotinylated [BCCP dimer] in the intracellular. MNXR22800_i, no gene assigned.
- a biotinylated [BCCP dimer] + malonyl-CoA <-> a carboxylated-biotinylated [BCCP dimer] + acetyl-CoA(4-) in the intracellular. MNXR63875_i (EC 6.4.1.2), encoded by MetaCyc_GJU4_279_MONOMER or MetaCyc_GJU4_307_MONOMER.
- H(+) + acetyl-CoA(4-) + NADPH + malonyl-CoA <-> CoA + CO(2) + oleate + NADP(+) in the intracellular. MNXR61943_i (EC 2.3.1.85), encoded by MetaCyc_GJU4_863_MONOMER.
- CoA + 2-oxoglutarate + NAD(+) <-> NADH(2-) + CO(2) + succinyl-CoA(5-) in the intracellular. 2-Oxoglutarate dehydrogenase complex (EC 1.2.1.52, 1.2.4.2, 1.8.1.4, 2.3.1.61), encoded by G9768_00285 or G9768_00290 or G9768_02065 or G9768_02925.
- 2 H(+) + 2-oxoglutarate + Enzyme N6-(lipoyl)lysine <-> CO(2) + [Dihydrolipoyllysine-residue succinyltransferase] S-succinyldihydrolipoyllysine in the intracellular. 2-oxoglutarate:[dihydrolipoyllysine-residue succinyltransferase]-lipoyllysine 2-oxidoreductase (decarboxylating, acceptor-succinylating) (EC 1.2.4.2), encoded by G9768_00285 or G9768_00290 or G9768_02065 or G9768_02925.
- H(+) + a 2(R)-hydroperoxy fatty acid <-> CO(2) + H2O + fatty aldehyde in the intracellular. MNXR63219_i, no gene assigned.
- H(+) + pyruvate <-> CO(2) + acetaldehyde in the intracellular. pyruvate carboxy-lyase (acetaldehyde-forming) (EC 4.1.1.1, 4.1.1.7, 4.1.1.72, 4.1.1.74, 4.1.1.82), encoded by MetaCyc_GJU4_89_MONOMER.
- 2-amino-3-hydroxybutanoic acid <-> glycine + acetaldehyde in the intracellular. MNXR63891_i (EC 4.1.2.5), encoded by MetaCyc_GJU4_458_MONOMER.
- H(+) + 2-iminoacetate + hydrogen peroxide <-> glycine + dioxygen in the intracellular. MNXR22261_i (EC 1.4.3.19), no gene assigned.
- glycine + a [glycine-cleavage complex H protein] N6-lipoyl-L-lysine <-> a [glycine-cleavage complex H protein] N6-aminomethyldihydrolipoyl-L-lysine + CO(2) in the intracellular. MNXR20389_i (EC 1.4.4.2), no gene assigned.
- a [glycine-cleavage complex H protein] N6-aminomethyldihydrolipoyl-L-lysine + (6S)-5,6,7,8-tetrahydrofolate <-> a [glycine-cleavage complex H protein] N6-dihydrolipoyl-L-lysine + NH4(+) + (6R)-5,10-methylenetetrahydrofolate in the intracellular. MNXR20390_i (EC 2.1.2.10), no gene assigned.
- H(+) + NADH(2-) + a [glycine-cleavage complex H protein] N6-lipoyl-L-lysine <-> a [glycine-cleavage complex H protein] N6-dihydrolipoyl-L-lysine + NAD(+) in the intracellular. MNXR23378_i (EC 1.8.1.4), encoded by MetaCyc_GJU4_588_MONOMER.
- NADH(2-) + CO(2) + D-ribulose 5-phosphate(2-) <-> 6-phosphonatooxy-D-gluconate + NAD(+) in the intracellular. MNXR22552_i (EC 1.1.1.-), no gene assigned.
- CoA + 2-oxoglutarate + NAD(+) <-> NADH(2-) + CO(2) + succinyl-CoA in the intracellular. MNXR61625_i, encoded by MetaCyc_GJU4_57_MONOMER.
- ADP + phosphate + succinyl-CoA <-> CoA + succinate(2-) + ATP in the intracellular. MNXR64187_i (EC 6.2.1.5), encoded by MetaCyc_GJU4_874_MONOMER or MetaCyc_GJU4_875_MONOMER.
- AH2 + fumarate(2-) <-> succinate(2-) + an oxidized electron acceptor in the intracellular. succinate:acceptor oxidoreductase (EC 1.3.99.1), encoded by G9768_03100 or G9768_03105 or G9768_03110 or G9768_03115.
- 2 H(+) + 2-iminoacetate + 5'-deoxyadenosine + L-methionine zwitterion + 4-methylphenol + an oxidized electron acceptor <-> S-adenosyl-L-methionine + AH2 + L-tyrosine zwitterion in the intracellular. MNXR57578_i (EC 4.1.99.19), no gene assigned.
- H2O + 3-demethylubiquinol-8 + an oxidized electron acceptor <-> 5-methoxy-2-methyl-3-octaprenylhydroquinone + AH2 + dioxygen in the intracellular. MNXR62055_i (EC 1.14.-.-), no gene assigned.
- H(+) + 5-methoxy-2-methyl-3-octaprenylhydroquinone + S-adenosyl-L-homocysteine <-> S-adenosyl-L-methionine + 6-methoxy-2-octaprenylhydroquinone in the intracellular. MNXR36762_i (EC 2.1.1.201), encoded by MetaCyc_GJU4_454_MONOMER.
- H2O + NADP(+) + 6-methoxy-2-octaprenylhydroquinone <-> H(+) + 2-methoxy-6-(all-trans-octaprenyl)phenol + dioxygen + NADPH in the intracellular. MNXR36761_i (EC 1.14.13.-), no gene assigned.
- 2 Fe(2+) + 2 dioxygen <-> 2 Fe(3+) + 2 superoxide in the intracellular. MNXR22215_i, no gene assigned.
- H(+) + Fe(2+) + hydrogen peroxide <-> Fe(3+) + H2O + hydroxyl in the intracellular. MNXR62621_i, no gene assigned.
- H(+) + 8-oxo-dGTP <-> dGTP(3-) + hydroxyl in the intracellular. MNXR62372_i, no gene assigned.
- H(+) + 8-oxo-GTP <-> GTP + hydroxyl in the intracellular. MNXR62371_i, no gene assigned.
- H2O + dGTP(3-) + an oxidized flavodoxin <-> a reduced flavodoxin + GTP in the intracellular. MNXR24366_i, no gene assigned.
- 7-oxoheptanoyl-[acyl-carrier-protein]: + an oxidized flavodoxin + H2O <-> a pimelyl-[acp] + a reduced flavodoxin + H(+) in the intracellular. RXN-13837, no gene assigned.
- H(+) + a pimelyl-[acp] + L-alanine zwitterion <-> 8-amino-7-oxononanoic acid zwitterion + CO(2) + holo-[acyl-carrier protein] in the intracellular. MNXR37414_i (EC 2.3.1.47), encoded by MetaCyc_GJU4_826_MONOMER.
- H(+) + UDP-2,3-bis(3-hydroxytetradecanoyl)-D-glucosamine(2-) + holo-[acyl-carrier protein] <-> UDP-3-O-[(3R)-3-hydroxytetradecanoyl]-D-glucosamine(1-) + an (3R)-3-hydroxymyristoyl-[acp] in the intracellular. MNXR38093_i (EC 2.3.1.191), encoded by MetaCyc_GJU4_257_MONOMER.
- H2O + a trans tetradec-2-enoyl-[acp] <-> an (3R)-3-hydroxymyristoyl-[acp] in the intracellular. MNXR23879_i (EC 4.2.1.59), encoded by MetaCyc_GJU4_563_MONOMER or MetaCyc_GJU4_863_MONOMER.
- H(+) + NADPH + a 3-oxo-myristoyl-[acp] <-> NADP(+) + an (3R)-3-hydroxymyristoyl-[acp] in the intracellular. MNXR23878_i (EC 1.1.1.100), encoded by MetaCyc_GJU4_251_MONOMER or MetaCyc_GJU4_863_MONOMER.
- UDP-N-acetyl-alpha-D-glucosamine(2-) + an (3R)-3-hydroxymyristoyl-[acp] <-> UDP-3-O-[(3R)-3-hydroxytetradecanoyl]-N-acetyl-alpha-D-glucosamine + holo-[acyl-carrier protein] in the intracellular. MNXR38095_i (EC 2.3.1.129), encoded by MetaCyc_GJU4_562_MONOMER.
- a 3-oxo-pimelyl-[acp] methyl ester + CO(2) + holo-[acyl-carrier protein] <-> a glutaryl-[acp] methyl ester + a malonyl-[acp] in the intracellular. MNXR37413_i (EC 2.3.1.41), no gene assigned.
- H(+) + an enoylglutaryl-[acp] methyl ester + NADPH <-> a glutaryl-[acp] methyl ester + NADP(+) in the intracellular. MNXR21508_i (EC 1.3.1.10), no gene assigned.
- (4S)-4-hydroxy-2,3,4,5-tetrahydro-(2S)-dipicolinate + NADPH + H(+) <-> (S)-2,3,4,5-tetrahydrodipicolinate(2-) + NADP(+) + H2O in the intracellular. RXN-14014, encoded by MetaCyc_GJU4_385_MONOMER.
- H(+) + NADPH + 3-oxo-docosapentaenoyl-CoA <-> NADP(+) + 3-hydroxy-docosapentaenoyl-CoA in the intracellular. MNXR62989_i (EC 1.1.1.100), encoded by MetaCyc_GJU4_251_MONOMER.
- H(+) + NADH(2-) + acetyl-CoA(4-) + NADPH + malonyl-CoA <-> CoA + CO(2) + acyl-CoA + NADP(+) + NAD(+) in the intracellular. MNXR61944_i (EC 2.3.1.86), encoded by MetaCyc_GJU4_863_MONOMER.
- H2O + acyl-CoA <-> H(+) + CoA + fatty acid anion in the intracellular. Acyl-CoA hydrolase (EC 3.1.2.18, 3.1.2.19, 3.1.2.20), encoded by MetaCyc_GJU4_566_MONOMER.
- H(+) + a 2-oxocarboxylate <-> CO(2) + aldehyde in the intracellular. 2-oxo-acid carboxy-lyase (aldehyde-forming) (EC 4.1.1.1), encoded by MetaCyc_GJU4_89_MONOMER.
- CO(2) + phosphoenolpyruvate + IDP <-> ITP(3-) + oxaloacetate in the intracellular. MNXR62608_i (EC 4.1.1.32), encoded by MetaCyc_GJU4_751_MONOMER.
- a quinone + (S)-malate <-> a quinol + oxaloacetate in the intracellular. MNXR37177_i (EC 1.1.5.4), encoded by MetaCyc_GJU4_397_MONOMER.
- H(+) + formate <-> CO(2) + H2 in the intracellular. R09094, no gene assigned.
- H(+) + 3-methyl-2-oxobutanoate + an [apo BCAA dehydrogenase E2 protein] N6-lipoyl-L-lysine <-> an [apo BCAA dehydrogenase E2 protein] N6-S-[2-methylpropanoyl]dihydrolipoyl-L-lysine + CO(2) in the intracellular. MNXR61463_i (EC 1.2.4.4), encoded by MetaCyc_GJU4_360_MONOMER.
- isobutyryl-CoA + an [apo BCAA dehydrogenase E2 protein] N6-dihydrolipoyl-L-lysine <-> an [apo BCAA dehydrogenase E2 protein] N6-S-[2-methylpropanoyl]dihydrolipoyl-L-lysine + CoA in the intracellular. MNXR19382_i (EC 2.3.1.168), encoded by MetaCyc_GJU4_360_MONOMER.
- H(+) + pyruvate + a [pyruvate dehydrogenase E2 protein] N6-lipoyl-L-lysine <-> CO(2) + a [pyruvate dehydrogenase E2 protein] N6-S-acetyldihydrolipoyl-L-lysine in the intracellular. MNXR24112_i (EC 1.2.4.1), encoded by MetaCyc_GJU4_259_MONOMER or MetaCyc_GJU4_260_MONOMER or MetaCyc_GJU4_261_MONOMER.
- Thiamine diphosphate + a [pyruvate dehydrogenase E2 protein] N6-S-acetyldihydrolipoyl-L-lysine <-> a [pyruvate dehydrogenase E2 protein] N6-lipoyl-L-lysine + 2-Hydroxyethyl-ThPP in the intracellular. MNXR62612_i, encoded by MetaCyc_GJU4_259_MONOMER or MetaCyc_GJU4_260_MONOMER or MetaCyc_GJU4_261_MONOMER.
- H(+) + NADH(2-) + a [pyruvate dehydrogenase E2 protein] N6-lipoyl-L-lysine <-> a [pyruvate dehydrogenase E2 protein] N6-dihydrolipoyl-L-lysine + NAD(+) in the intracellular. MNXR24110_i (EC 1.8.1.4), encoded by MetaCyc_GJU4_259_MONOMER or MetaCyc_GJU4_260_MONOMER or MetaCyc_GJU4_261_MONOMER or MetaCyc_GJU4_588_MONOMER.
- CoA + a [pyruvate dehydrogenase E2 protein] N6-S-acetyldihydrolipoyl-L-lysine <-> a [pyruvate dehydrogenase E2 protein] N6-dihydrolipoyl-L-lysine + acetyl-CoA(4-) in the intracellular. MNXR24111_i (EC 2.3.1.12), encoded by MetaCyc_GJU4_259_MONOMER or MetaCyc_GJU4_260_MONOMER or MetaCyc_GJU4_261_MONOMER.
- CoA + acetoacetyl-CoA <-> 2 acetyl-CoA(4-) in the intracellular. MNXR61851_i (EC 2.3.1.9), no gene assigned.
- CoA + CO(2) + an acetoacetyl-[acp] <-> acetyl-CoA(4-) + a malonyl-[acp] in the intracellular. MNXR19386_i (EC 2.3.1.180), encoded by MetaCyc_GJU4_253_MONOMER or MetaCyc_GJU4_819_MONOMER.
- a 3-oxo-glutaryl-[acp] methyl ester + CoA + CO(2) <-> a malonyl-[acp] + malonyl-CoA methyl ester in the intracellular. MNXR62388_i (EC 2.3.1.180), no gene assigned.
- H(+) + holo-[acyl-carrier protein] + malonyl-CoA <-> CoA + a malonyl-[acp] in the intracellular. MNXR62017_i (EC 2.3.1.39), encoded by MetaCyc_GJU4_252_MONOMER or MetaCyc_GJU4_863_MONOMER.
- CO(2) + an acetoacetyl-[acp] + holo-[acyl-carrier protein] <-> acetyl-[acyl-carrier protein] + a malonyl-[acp] in the intracellular. MNXR47463_i (EC 2.3.1.41), encoded by MetaCyc_GJU4_253_MONOMER or MetaCyc_GJU4_819_MONOMER or MetaCyc_GJU4_863_MONOMER.
- CO(2) + a 3-oxo-myristoyl-[acp] + holo-[acyl-carrier protein] <-> a dodecanoyl-[acp] + a malonyl-[acp] in the intracellular. MNXR37884_i (EC 2.3.1.41), encoded by MetaCyc_GJU4_863_MONOMER.
- CO(2) + a 3-oxoacyl-[acp] + holo-[acyl-carrier protein] <-> a 2,3,4-saturated fatty acyl-[acp] + a malonyl-[acp] in the intracellular. MNXR36837_i (EC 2.3.1.41), encoded by MetaCyc_GJU4_253_MONOMER or MetaCyc_GJU4_819_MONOMER or MetaCyc_GJU4_863_MONOMER.
- H(+) + a trans-2-enoyl-[acyl-carrier protein] + NADPH <-> NADP(+) + a 2,3,4-saturated fatty acyl-[acp] in the intracellular. MNXR20331_i (EC 1.3.1.10), encoded by MetaCyc_GJU4_863_MONOMER.
- a 1,2-diacylglycerol-3-phosphate + holo-[acyl-carrier protein] <-> 1-acyl-sn-glycerol 3-phosphate + a 2,3,4-saturated fatty acyl-[acp] in the intracellular. MNXR63931_i (EC 2.3.1.51), no gene assigned.
- sn-glycerol 3-phosphate(2-) + acyl-[acyl-carrier protein] <-> 1-acyl-sn-glycerol 3-phosphate + holo-[acyl-carrier protein] in the intracellular. acyl-ACP:sn-glycerol-3-phosphate 1-O-acyltransferase (EC 2.3.1.15), encoded by MetaCyc_GJU4_858_MONOMER.
- a 1,2-diacylglycerol-3-phosphate + holo-[acyl-carrier protein] <-> 1-acyl-sn-glycerol 3-phosphate + acyl-[acyl-carrier protein] in the intracellular. acyl-ACP:1-acyl-sn-glycerol-3-phosphate 2-O-acyltransferase (EC 2.3.1.51), encoded by MetaCyc_GJU4_480_MONOMER or MetaCyc_GJU4_824_MONOMER.
- acyl-[acyl-carrier protein] + a reduced flavodoxin + dioxygen <-> a 7-hydroxy-long-chain acyl-[acp]: + an oxidized flavodoxin + H2O in the intracellular. RXN-13835, no gene assigned.
- a 7,8-dihydroxy-long-chain acyl-[acp]: + dioxygen + a reduced flavodoxin <-> 7-oxoheptanoyl-[acyl-carrier-protein]: + an n-alkanal + 2 H2O + an oxidized flavodoxin in the intracellular. RXN-13991, no gene assigned.
- acyl-[acyl-carrier protein] + 2 a reduced flavodoxin + 3 dioxygen <-> a pimelyl-[acp] + an n-alkanal + 2 an oxidized flavodoxin + 3 H2O + H(+) in the intracellular. RXN-13834, no gene assigned.
- H(+) + a pimelyl-[acp] + methanol <-> a pimelyl-[acp] methyl ester + H2O in the intracellular. MNXR21513_i (EC 3.1.1.85), no gene assigned.
- H(+) + an enoylpimelyl-[acp] methyl ester + NADPH <-> a pimelyl-[acp] methyl ester + NADP(+) in the intracellular. MNXR21512_i (EC 1.3.1.10), no gene assigned.
- H(+) + oxalatosuccinate(3-) + NADPH <-> D-threo-isocitrate(3-) + NADP(+) in the intracellular. MNXR5632_i (EC 1.1.1.-, 1.1.1.42), no gene assigned.
- H2O + cis-aconitate(3-) <-> D-threo-isocitrate(3-) in the intracellular. MNXR444_i (EC 4.2.1.3), no gene assigned.
- D-threo-isocitrate(3-) + NADP(+) <-> CO(2) + 2-oxoglutarate + NADPH in the intracellular. MNXR3069_i (EC 1.1.1.42), no gene assigned.
- 2 H(+) + a [2-oxoglutarate dehydrogenase E2 protein] N6-lipoyl-L-lysine + 2-oxoglutarate <-> a [2-oxoglutarate dehydrogenase E2 protein] N6-S-succinyldihydrolipoyl-L-lysine + CO(2) in the intracellular. MNXR19607_i (EC 1.2.4.2), encoded by MetaCyc_GJU4_57_MONOMER or MetaCyc_GJU4_89_MONOMER.
- H(+) + a [2-oxoglutarate dehydrogenase E2 protein] N6-dihydrolipoyl-L-lysine + succinyl-CoA <-> CoA + a [2-oxoglutarate dehydrogenase E2 protein] N6-S-succinyldihydrolipoyl-L-lysine in the intracellular. MNXR63852_i (EC 2.3.1.61), encoded by MetaCyc_GJU4_57_MONOMER.
- H(+) + a decanoyl-[acp] + malonyl-CoA <-> CoA + CO(2) + a 3-oxo-dodecanoyl-[acp] in the intracellular. MNXR63795_i (EC 2.3.1.41), encoded by MetaCyc_GJU4_863_MONOMER.
- H(+) + NADPH + a 3-oxo-dodecanoyl-[acp] <-> a (R)-3-hydroxydodecanoyl-[acp] + NADP(+) in the intracellular. MNXR23874_i (EC 1.1.1.100), encoded by MetaCyc_GJU4_251_MONOMER or MetaCyc_GJU4_863_MONOMER.
- H2O + a trans dodec-2-enoyl-[acp] <-> a (R)-3-hydroxydodecanoyl-[acp] in the intracellular. MNXR23875_i (EC 4.2.1.59), no gene assigned.
- H(+) + a cis,cis-delta17,29-3-oxo-C48:2-[acp] + NADPH <-> a cis,cis-delta17,29-3-hydroxyC48:2-[acp] + NADP(+) in the intracellular. MNXR64079_i (EC 1.1.1.100), encoded by MetaCyc_GJU4_251_MONOMER.
- H(+) + a cis-delta9-3-oxo-C28:1-[acp] + NADPH <-> a cis-delta9-3-hydroxyC28:1-[acp] + NADP(+) in the intracellular. MNXR64035_i (EC 1.1.1.100), encoded by MetaCyc_GJU4_251_MONOMER.
- H(+) + a cis-delta11-3-oxo-C30:1-[acp] + NADPH <-> a cis-delta11-3-hydroxyC30:1-[acp] + NADP(+) in the intracellular. MNXR64021_i (EC 1.1.1.100), encoded by MetaCyc_GJU4_251_MONOMER.
- H(+) + a cis-delta21-3-oxo-C40:1-[acp] + NADPH <-> a cis-delta21-3-hydroxyC40:1-[acp] + NADP(+) in the intracellular. MNXR64043_i (EC 1.1.1.100), encoded by MetaCyc_GJU4_251_MONOMER.
- H(+) + a cis-delta19-3-oxo-C38:1-[acp] + NADPH <-> a cis-delta19-3-hydroxyC38:1-[acp] + NADP(+) in the intracellular. MNXR64012_i (EC 1.1.1.100), encoded by MetaCyc_GJU4_251_MONOMER.
- H(+) + a cis,cis-delta13,25-3-oxo-C44:2-[acp] + NADPH <-> a cis,cis-delta13,25-3-hydroxyC44:2-[acp] + NADP(+) in the intracellular. MNXR64031_i (EC 1.1.1.100), encoded by MetaCyc_GJU4_251_MONOMER.
- H(+) + a 3-oxo-cis-vaccenoyl-[acp] + NADPH <-> a (R)-3-hydroxy-cis-vaccenoyl-[acp] + NADP(+) in the intracellular. MNXR23892_i (EC 1.1.1.100), encoded by MetaCyc_GJU4_251_MONOMER.
- a (R)-3-hydroxy-cis-vaccenoyl-[acp] <-> a cis-vaccen-2-enoyl-[acp] + H2O in the intracellular. MNXR23893_i (EC 4.2.1.59), no gene assigned.
- H(+) + a cis-vaccen-2-enoyl-[acp] + NADPH <-> a cis-vaccenoyl-[acp] + NADP(+) in the intracellular. MNXR23894_i, no gene assigned.
- H(+) + cis-vaccenate + holo-[acyl-carrier protein] <-> a cis-vaccenoyl-[acp] + H2O in the intracellular. MNXR37890_i (EC 3.1.2.14), no gene assigned.
- H(+) + a 3-oxo-cis-Δ7-tetradecenoyl-[acp] + NADPH <-> a 3R-hydroxy cis Δ7-tetradecenoyl-[acp] + NADP(+) in the intracellular. MNXR20965_i (EC 1.1.1.100), encoded by MetaCyc_GJU4_251_MONOMER.
- a 3R-hydroxy cis Δ7-tetradecenoyl-[acp] <-> a trans-Δ3-cis-Δ7-tetradecenoyl-[acp] + H2O in the intracellular. MNXR20966_i (EC 4.2.1.59), no gene assigned.
- H(+) + a trans-Δ3-cis-Δ7-tetradecenoyl-[acp] + NADPH <-> a cis-Δ7-tetradecenoyl-[acp] + NADP(+) in the intracellular. MNXR20967_i (EC 1.3.1.10), no gene assigned.
- a 3-oxo-cis-Δ9-hexadecenoyl-[acp] + CO(2) + holo-[acyl-carrier protein] <-> a cis-Δ7-tetradecenoyl-[acp] + a malonyl-[acp] in the intracellular. MNXR37316_i (EC 2.3.1.41), no gene assigned.
- 3 H2O + isobutyryl-CoA + 2 a malonyl-[acp] <-> CoA + 4 dioxygen + 8-methylnonenoate + 2 holo-[acyl-carrier protein] in the intracellular. MNXR37831_i, encoded by MetaCyc_GJU4_863_MONOMER.
- 1-palmitoyl-sn-glycerol 3-phosphate + a palmitoyl-[acp] <-> dipalmitoyl phosphatidate + holo-[acyl-carrier protein] in the intracellular. MNXR38007_i (EC 2.3.1.51), no gene assigned.
- a cis-Δ3-decenoyl-[acp] + a malonyl-[acp] <-> a 3-oxo-cis-Δ5-dodecenoyl-[acp] + CO(2) + holo-[acyl-carrier protein] in the intracellular. MNXR37931_i, encoded by MetaCyc_GJU4_253_MONOMER or MetaCyc_GJU4_819_MONOMER.
- H(+) + a 3-oxo-cis-Δ5-dodecenoyl-[acp] + NADPH <-> a 3R-hydroxy cis Δ5-dodecenoyl-[acp] + NADP(+) in the intracellular. MNXR24130_i (EC 1.1.1.100), encoded by MetaCyc_GJU4_251_MONOMER.
- a trans-Δ3-cis-Δ5-dodecenoyl-[acp] + H2O <-> a 3R-hydroxy cis Δ5-dodecenoyl-[acp] in the intracellular. MNXR24131_i (EC 4.2.1.59), no gene assigned.
- H(+) + a cis,cis-delta11,29-3-oxo-C48:2-[acp] + NADPH <-> a cis,cis-delta11,29-3-hydroxy C48:2-[acp] + NADP(+) in the intracellular. MNXR64085_i (EC 1.1.1.100), encoded by MetaCyc_GJU4_251_MONOMER.
- H(+) + a cis,cis-delta21,39-3-oxo-C58:2-[acp] + NADPH <-> a cis,cis-delta21,39-3-hydroxyC58:2-[acp] + NADP(+) in the intracellular. MNXR64074_i (EC 1.1.1.100), encoded by MetaCyc_GJU4_251_MONOMER.
- H(+) + a cis,cis-delta7,19-3-oxo-C38:2-[acp] + NADPH <-> a cis,cis-delta7,19-3-hydroxyC38:2-[acp] + NADP(+) in the intracellular. MNXR64040_i (EC 1.1.1.100), encoded by MetaCyc_GJU4_251_MONOMER.
- H(+) + a 3-oxo-pimelyl-[acp] methyl ester + NADPH <-> a 3R-hydroxypimelyl-[acp] methyl ester + NADP(+) in the intracellular. MNXR21510_i (EC 1.1.1.100), encoded by MetaCyc_GJU4_251_MONOMER.
- a 3R-hydroxypimelyl-[acp] methyl ester <-> an enoylpimelyl-[acp] methyl ester + H2O in the intracellular. MNXR21511_i (EC 4.2.1.59), no gene assigned.
- H(+) + a cis,cis-delta19,31-3-oxo-C50:2-[acp] + NADPH <-> a cis,cis-delta19,31-3-hydroxyC50:2-[acp] + NADP(+) in the intracellular. MNXR64091_i (EC 1.1.1.100), encoded by MetaCyc_GJU4_251_MONOMER.
- NADPH + a 3-oxo-behenoyl-[acp] <-> NADP(+) + a (R)-3-hydroxybehenoyl-[acp] in the intracellular. MNXR24442_i (EC 1.1.1.100), encoded by MetaCyc_GJU4_251_MONOMER.
- H2O + a trans-docos-2-enoyl-[acp] <-> a (R)-3-hydroxybehenoyl-[acp] in the intracellular. MNXR24505_i (EC 4.2.1.-), no gene assigned.
- H(+) + a cis,cis-delta5,23-3-oxo-C42:2-[acp] + NADPH <-> a cis,cis-delta5,23-3-hydroxyC42:2-[acp] + NADP(+) in the intracellular. MNXR64024_i (EC 1.1.1.100), encoded by MetaCyc_GJU4_251_MONOMER.
- H(+) + a cis,cis-delta15,33-3-oxo-C52:2-[acp] + NADPH <-> a cis,cis-delta15,33-3-hydroxy C52:2-[acp] + NADP(+) in the intracellular. MNXR64017_i (EC 1.1.1.100), encoded by MetaCyc_GJU4_251_MONOMER.
- H(+) + a 3-oxo-stearoyl-[acp] + NADPH <-> a (R)-3-hydroxystearoyl-[acp] + NADP(+) in the intracellular. MNXR23932_i (EC 1.1.1.100), encoded by MetaCyc_GJU4_251_MONOMER.
- a trans-octadec-2-enoyl-[acp] + H2O <-> a (R)-3-hydroxystearoyl-[acp] in the intracellular. MNXR23933_i (EC 4.2.1.59), no gene assigned.
- H(+) + a cis-delta5-3-oxo-C24:1-[acp] + NADPH <-> a cis-delta5-3-hydroxyC24:1-[acp] + NADP(+) in the intracellular. MNXR64080_i (EC 1.1.1.100), encoded by MetaCyc_GJU4_251_MONOMER.
- H(+) + a cis,cis-delta7,25-3-oxo-C44:2-[acp] + NADPH <-> a cis,cis-delta7,25-3-hydroxyC44:2-[acp] + NADP(+) in the intracellular. MNXR64056_i (EC 1.1.1.100), encoded by MetaCyc_GJU4_251_MONOMER.
- H(+) + a 3-oxo-cis-Δ9-hexadecenoyl-[acp] + NADPH <-> a 3R-hydroxy cis Δ9-hexadecenoyl-[acp] + NADP(+) in the intracellular. MNXR20969_i (EC 1.1.1.100), encoded by MetaCyc_GJU4_251_MONOMER.
- a 3R-hydroxy cis Δ9-hexadecenoyl-[acp] <-> a trans-Δ3-cis-Δ9-hexadecenoyl-[acp] + H2O in the intracellular. MNXR20970_i (EC 4.2.1.59), no gene assigned.
- H(+) + a trans-Δ3-cis-Δ9-hexadecenoyl-[acp] + NADPH <-> NADP(+) + a palmitoleoyl-[acp] in the intracellular. MNXR20971_i (EC 1.3.1.10), no gene assigned.
- H2O + a palmitoleoyl-[acp] <-> H(+) + holo-[acyl-carrier protein] + palmitoleate in the intracellular. MNXR37888_i (EC 3.1.2.14), no gene assigned.
- a 3-oxo-cis-Δ7-tetradecenoyl-[acp] + CO(2) + holo-[acyl-carrier protein] <-> a cis-Δ5-dodecenoyl-[acp] + a malonyl-[acp] in the intracellular. MNXR37315_i (EC 2.3.1.41), no gene assigned.
- H(+) + a trans-Δ3-cis-Δ5-dodecenoyl-[acp] + NADPH <-> a cis-Δ5-dodecenoyl-[acp] + NADP(+) in the intracellular. MNXR24132_i (EC 1.3.1.10), no gene assigned.
- H(+) + a cis-delta17-3-oxo-C36:1-[acp] + NADPH <-> a cis-delta17-3-hydroxyC36:1-[acp] + NADP(+) in the intracellular. MNXR64086_i (EC 1.1.1.100), encoded by MetaCyc_GJU4_251_MONOMER.
- H(+) + NADPH + 3-oxo-eicosatrienoyl-CoA <-> NADP(+) + 3-hydroxy-eicosatrienoyl-CoA in the intracellular. MNXR62733_i (EC 1.1.1.100), encoded by MetaCyc_GJU4_251_MONOMER.
- H(+) + a cis,cis-delta11,23-3-oxo-C42:2-[acp] + NADPH <-> a cis,cis-delta11,23-3-hydroxyC42:2-[acp] + NADP(+) in the intracellular. MNXR64075_i (EC 1.1.1.100), encoded by MetaCyc_GJU4_251_MONOMER.